Pathway: Metabolic pathways - Micromonospora aurantiaca (part 5 of 9)
KEGG pathway mau01100
Organism: Micromonospora aurantiaca (Prokaryotes > Bacteria > Actinomycetota > Micromonospora)
Projected from a reference pathway through KEGG orthologs, so not all of it need apply to this organism.

GABA (gamma-Aminobutyrate) shunt (module M00027, partly present)
3) Succinate semialdehyde <=> Succinate. Succinate semialdehyde + NAD+ + H2O <=> Succinate + NADH + H+ (R00713, EC 1.2.1.16). Catalysed by succinate-semialdehyde dehydrogenase / glutarate-semialdehyde dehydrogenase: Micau_2180. Alternatively: Succinate semialdehyde + NADP+ + H2O <=> Succinate + NADPH + H+ (R00714, EC 1.2.1.16, 1.2.1.79). Catalysed by succinate-semialdehyde dehydrogenase / glutarate-semialdehyde dehydrogenase: Micau_2180.

ADP-LDmanHep biosynthesis, sedoheptulose-7P => ADP-LDmanHep (module M00064, partly present)
1) Sedoheptulose 7-phosphate <=> D-glycero-beta-D-manno-Heptose 7-phosphate (R05645, EC 5.3.1.28). Catalysed by D-sedoheptulose 7-phosphate isomerase: Micau_2223.
2) D-glycero-beta-D-manno-Heptose 7-phosphate <=> D-glycero-beta-D-manno-Heptose 1,7-bisphosphate. ATP + D-glycero-beta-D-manno-Heptose 7-phosphate <=> ADP + D-glycero-beta-D-manno-Heptose 1,7-bisphosphate (R05646, EC 2.7.1.167). Catalysed by D-beta-D-heptose 7-phosphate kinase / D-beta-D-heptose 1-phosphate adenosyltransferase: Micau_0472, Micau_2224.
3) D-glycero-beta-D-manno-Heptose 1,7-bisphosphate <=> D-glycero-beta-D-manno-Heptose 1-phosphate. Reaction R05647. No gene is listed for this step.
4) D-glycero-beta-D-manno-Heptose 1-phosphate <=> ADP-D-glycero-beta-D-manno-heptose. ATP + D-glycero-beta-D-manno-Heptose 1-phosphate <=> Diphosphate + ADP-D-glycero-beta-D-manno-heptose (R05644, EC 2.7.7.70). Catalysed by D-beta-D-heptose 7-phosphate kinase / D-beta-D-heptose 1-phosphate adenosyltransferase: Micau_0472, Micau_2224.
5) ADP-D-glycero-beta-D-manno-heptose <=> ADP-L-glycero-beta-D-manno-heptose. Reaction R05176. No gene is listed for this step.

C1-unit interconversion, prokaryotes (module M00140, partly present)
1) Tetrahydrofolate <=> 5,10-Methylenetetrahydrofolate. 5,10-Methylenetetrahydrofolate + Glycine + H2O <=> Tetrahydrofolate + L-Serine (R00945, EC 2.1.2.1). Catalysed by glycine hydroxymethyltransferase: Micau_3465, Micau_5140.
2) 5,10-Methylenetetrahydrofolate <=> 5,10-Methenyltetrahydrofolate. 5,10-Methylenetetrahydrofolate + NADP+ <=> 5,10-Methenyltetrahydrofolate + NADPH (R01220, EC 1.5.1.5). Catalysed by methylenetetrahydrofolate dehydrogenase (NADP+) / methenyltetrahydrofolate cyclohydrolase: Micau_3201, Micau_5384.
3) 5,10-Methenyltetrahydrofolate <=> 10-Formyltetrahydrofolate. 5,10-Methenyltetrahydrofolate + H2O <=> 10-Formyltetrahydrofolate + H+ (R01655, EC 3.5.4.9). Catalysed by methylenetetrahydrofolate dehydrogenase (NADP+) / methenyltetrahydrofolate cyclohydrolase: Micau_3201, Micau_5384.
4) 10-Formyltetrahydrofolate <=> Tetrahydrofolate. Reaction R00943. No gene is listed for this step.

Histidine degradation, histidine => N-formiminoglutamate => glutamate (module M00045, partly present)
1) L-Histidine <=> Urocanate. L-Histidine <=> Urocanate + Ammonia (R01168, EC 4.3.1.3). Catalysed by histidine ammonia-lyase: Micau_1162.
2) Urocanate <=> 4-Imidazolone-5-propanoate. 4-Imidazolone-5-propanoate <=> Urocanate + H2O (R02914, EC 4.2.1.49). Catalysed by urocanate hydratase: Micau_1166.
3) 4-Imidazolone-5-propanoate <=> N-Formimino-L-glutamate. 4-Imidazolone-5-propanoate + H2O <=> N-Formimino-L-glutamate (R02288, EC 3.5.2.7). Catalysed by imidazolonepropionase: Micau_1163.
4) N-Formimino-L-glutamate <=> N-Formyl-L-glutamate. Reaction R02286. No gene is listed for this step.
5) N-Formyl-L-glutamate <=> L-Glutamate. Reaction R00525. No gene is listed for this step.

Assimilatory sulfate reduction, sulfate => H2S (module M00176, partly present)
1) Sulfate <=> Adenylyl sulfate. ATP + Sulfate <=> Diphosphate + Adenylyl sulfate (R00529, EC 2.7.7.4). Catalysed by sulfate adenylyltransferase subunit 1: Micau_0758; sulfate adenylyltransferase subunit 2: Micau_0757; sulfate adenylyltransferase: Micau_5378.
2) Adenylyl sulfate <=> 3'-Phosphoadenylyl sulfate. Reaction R00509. No gene is listed for this step.
3) 3'-Phosphoadenylyl sulfate <=> Sulfite. Thioredoxin + 3'-Phosphoadenylyl sulfate <=> Thioredoxin disulfide + Sulfite + Adenosine 3',5'-bisphosphate (R02021, EC 1.8.4.8). Catalysed by phosphoadenosine phosphosulfate reductase: Micau_5242.
4) Sulfite <=> Hydrogen sulfide. Hydrogen sulfide + 6 Oxidized ferredoxin + 3 H2O <=> Sulfite + 6 Reduced ferredoxin + 6 H+ (R00859, EC 1.8.7.1). Catalysed by sulfite reductase (ferredoxin): Micau_5244.

Denitrification, nitrate => nitrogen (module M00529, partly present)
1) Nitrate <=> Nitrite. Reaction R00798 (Micau_5467, Micau_3962, Micau_3963, Micau_5466, Micau_3965), as in step 1 of module M00530.
2) Nitrite <=> Nitric oxide. Nitric oxide + H2O + Ferricytochrome c <=> Nitrite + Ferrocytochrome c + H+ (R00783, EC 1.7.2.1). Catalysed by nitrite reductase (NO-forming): Micau_3956. Alternatively: Nitric oxide + H2O + Oxidized azurin <=> Nitrite + Reduced azurin + H+ (R00785, EC 1.7.2.1). Catalysed by nitrite reductase (NO-forming): Micau_3956.
3) Nitric oxide <=> Nitrous oxide. Reaction R00294. No gene is listed for this step.
4) Nitrous oxide <=> Nitrogen. Reaction R02804. No gene is listed for this step.

Isoleucine biosynthesis, pyruvate => 2-oxobutanoate (module M00535, partly present)
1) Pyruvate <=> (R)-2-Methylmalate. Reaction R07399. No gene is listed for this step.
2) (R)-2-Methylmalate <=> 2-Methylmaleate. (R)-2-Methylmalate <=> 2-Methylmaleate + H2O (R03896, EC 4.2.1.35). Catalysed by 3-isopropylmalate/(R)-2-methylmalate dehydratase large subunit: Micau_1329; 3-isopropylmalate/(R)-2-methylmalate dehydratase small subunit: Micau_1330.
3) 2-Methylmaleate <=> D-erythro-3-Methylmalate. 2-Methylmaleate + H2O <=> D-erythro-3-Methylmalate (R03898, EC 4.2.1.35). Catalysed by 3-isopropylmalate/(R)-2-methylmalate dehydratase large subunit: Micau_1329; 3-isopropylmalate/(R)-2-methylmalate dehydratase small subunit: Micau_1330.
4) D-erythro-3-Methylmalate <=> 2-Oxobutanoate. 2-Oxobutanoate + CO2 + NADH + H+ <=> D-erythro-3-Methylmalate + NAD+ (R00994, EC 1.1.1.85). Catalysed by 3-isopropylmalate dehydrogenase: Micau_1308, Micau_5090.

dTDP-L-mycarose biosynthesis (module M00798, partly present)
1) dTDP-4-oxo-6-deoxy-D-glucose <=> dTDP-3,4-dioxo-2,6-dideoxy-D-glucose. dTDP-4-oxo-6-deoxy-D-glucose <=> dTDP-3,4-dioxo-2,6-dideoxy-D-glucose + H2O (R05518, EC 4.2.1.159). Catalysed by dTDP-4-dehydro-6-deoxy-alpha-D-glucopyranose 2,3-dehydratase: Micau_3987.
2) dTDP-3,4-dioxo-2,6-dideoxy-D-glucose <=> dTDP-4-oxo-2,6-dideoxy-D-allose. dTDP-3,4-dioxo-2,6-dideoxy-D-glucose + NADPH + H+ <=> dTDP-4-oxo-2,6-dideoxy-D-allose + NADP+ (R11051, EC 1.1.1.-). Catalysed by NDP-hexose C3-ketoreductase / dTDP-4-oxo-2-deoxy-alpha-D-pentos-2-ene 2,3-reductase: Micau_0512.
3) dTDP-4-oxo-2,6-dideoxy-D-allose <=> dTDP-3-methyl-4-oxo-2,6-dideoxy-D-glucose. Reaction R08933. No gene is listed for this step.
4) dTDP-3-methyl-4-oxo-2,6-dideoxy-D-glucose <=> dTDP-3-methyl-4-oxo-2,6-dideoxy-L-allose (R08934, EC 5.1.3.-). Catalysed by 5-epimerase: Micau_4005.
5) dTDP-3-methyl-4-oxo-2,6-dideoxy-L-allose <=> dTDP-L-mycarose. Reaction R06436. No gene is listed for this step.

dTDP-L-megosamine biosynthesis (module M00800, partly present)
1) dTDP-4-oxo-6-deoxy-D-glucose <=> dTDP-3,4-dioxo-2,6-dideoxy-D-glucose. Reaction R05518 (Micau_3987), as in step 1 of module M00798.
2) dTDP-3,4-dioxo-2,6-dideoxy-D-glucose <=> dTDP-3-amino-2,3,6-trideoxy-4-keto-D-glucose. dTDP-3,4-dioxo-2,6-dideoxy-D-glucose + L-Glutamate <=> dTDP-3-amino-2,3,6-trideoxy-4-keto-D-glucose + 2-Oxoglutarate (R06631, EC 2.6.1.-). Catalysed by dTDP-3-amino-2,3,6-trideoxy-4-keto-D-glucose/dTDP-3-amino-3,4,6-trideoxy-alpha-D-glucose/dTDP-2,6-dideoxy-D-kanosamine transaminase: Micau_3988.
3) dTDP-3-amino-2,3,6-trideoxy-4-keto-D-glucose <=> dTDP-3-N,N-dimethylamino-2,3,6-trideoxy-4-keto-D-glucose. Reaction R11045. No gene is listed for this step.
4) dTDP-3-N,N-dimethylamino-2,3,6-trideoxy-4-keto-D-glucose <=> dTDP-3-N,N-dimethylamino-4-oxo-2,3,6-trideoxy-L-allose (R11046, EC 5.1.3.-). Catalysed by 5-epimerase: Micau_4005.
5) dTDP-3-N,N-dimethylamino-4-oxo-2,3,6-trideoxy-L-allose <=> dTDP-L-megosamine. Reaction R11047. No gene is listed for this step.

Thiamine salvage pathway, HMP/HET => TMP (module M00899, partly present)
1) 5-(2-Hydroxyethyl)-4-methylthiazole <=> 4-Methyl-5-(2-phosphooxyethyl)thiazole. Reaction R04448. No gene is listed for this step.
2) New starting compound: 4-Amino-5-hydroxymethyl-2-methylpyrimidine <=> 4-Amino-2-methyl-5-(phosphooxymethyl)pyrimidine. ATP + 4-Amino-5-hydroxymethyl-2-methylpyrimidine <=> ADP + 4-Amino-2-methyl-5-(phosphooxymethyl)pyrimidine (R03471, EC 2.7.1.49). Catalysed by hydroxymethylpyrimidine/phosphomethylpyrimidine kinase: Micau_5483.
3) 4-Amino-2-methyl-5-(phosphooxymethyl)pyrimidine <=> 4-Amino-5-hydroxymethyl-2-methylpyrimidine diphosphate. Reaction R04509 (Micau_5483), as in step 7 of module M00895.
4) 4-Amino-5-hydroxymethyl-2-methylpyrimidine diphosphate + 4-Methyl-5-(2-phosphooxyethyl)thiazole <=> Thiamin monophosphate. 4-Amino-5-hydroxymethyl-2-methylpyrimidine diphosphate + 4-Methyl-5-(2-phosphooxyethyl)thiazole <=> Diphosphate + Thiamin monophosphate (R03223, EC 2.5.1.3). Catalysed by thiamine-phosphate pyrophosphorylase: Micau_5484, Micau_5488.

Serine biosynthesis, glycerate-3P => serine (module M00020, partly present)
1) 3-Phospho-D-glycerate <=> 3-Phosphonooxypyruvate. 3-Phospho-D-glycerate + NAD+ <=> 3-Phosphonooxypyruvate + NADH + H+ (R01513, EC 1.1.1.95). Catalysed by D-3-phosphoglycerate dehydrogenase / 2-oxoglutarate reductase: Micau_1305.
2) 3-Phosphonooxypyruvate <=> O-Phospho-L-serine. O-Phospho-L-serine + 2-Oxoglutarate <=> 3-Phosphonooxypyruvate + L-Glutamate (R04173, EC 2.6.1.52). Catalysed by phosphoserine aminotransferase: Micau_0514.
3) O-Phospho-L-serine <=> L-Serine. Reaction R00582. No gene is listed for this step.

Polyamine biosynthesis, arginine => agmatine => putrescine => spermidine (module M00133, partly present)
1) L-Arginine <=> Agmatine. Reaction R00566. No gene is listed for this step.
2) Agmatine <=> Putrescine. Agmatine + H2O <=> Putrescine + Urea (R01157, EC 3.5.3.11). Catalysed by agmatinase: Micau_0970.
3) New starting compound: S-Adenosyl-L-methionine <=> S-Adenosylmethioninamine. Reaction R00178. No gene is listed for this step.
4) S-Adenosylmethioninamine + Putrescine <=> Spermidine. S-Adenosylmethioninamine + Putrescine <=> 5'-Methylthioadenosine + Spermidine (R01920, EC 2.5.1.16). Catalysed by spermidine synthase: Micau_0172.

Acylglycerol degradation (module M00098, partly present)
1) Triacylglycerol <=> 1,2-Diacyl-sn-glycerol. Triacylglycerol + H2O <=> 1,2-Diacyl-sn-glycerol + Fatty acid (R02250, EC 3.1.1.3). Catalysed by triacylglycerol lipase: Micau_4406.
2) 1,2-Diacyl-sn-glycerol <=> 1-Acylglycerol. 1,2-Diacyl-sn-glycerol + H2O <=> 1-Acylglycerol + Fatty acid (R02687, EC 3.1.1.3). Catalysed by triacylglycerol lipase: Micau_4406.
3) 1-Acylglycerol <=> Glycerol. Reaction R01351. No gene is listed for this step.

Guanine ribonucleotide degradation, GMP => Urate (module M00959, partly present)
1) GMP <=> Guanosine. GMP + H2O <=> Guanosine + Orthophosphate (R01227, EC 3.1.3.5). Catalysed by 5'-nucleotidase: Micau_5934; 5'-nucleotidase: Micau_4238; 5'/3'-nucleotidase: Micau_2023.
2) Guanosine <=> Guanine. Guanosine + Orthophosphate <=> Guanine + alpha-D-Ribose 1-phosphate (R02147, EC 2.4.2.1). Catalysed by purine-nucleoside phosphorylase: Micau_5961.
3) Guanine <=> Xanthine. Reaction R01676. No gene is listed for this step.
4) Xanthine <=> Urate. Reaction R02103 or R02107. No gene is listed for this step.

UDP-MurNAc biosynthesis, anhMurNAc => UDP-MurNAc (module M00996, partly present)
1) 1,6-Anhydro-N-acetyl-beta-muramate <=> N-Acetylmuramic acid 6-phosphate. ATP + 1,6-Anhydro-N-acetyl-beta-muramate + H2O <=> ADP + N-Acetylmuramic acid 6-phosphate (R12755, EC 2.7.1.170). Catalysed by anhydro-N-acetylmuramic acid kinase: Micau_1606.
2) N-Acetylmuramic acid 6-phosphate <=> N-Acetylmuramate. Reaction R11785. No gene is listed for this step.
3) N-Acetylmuramate <=> N-Acetylmuramic acid alpha-1-phosphate. Reaction R11024. No gene is listed for this step.
4) N-Acetylmuramic acid alpha-1-phosphate <=> UDP-N-acetylmuramate. N-Acetylmuramic acid alpha-1-phosphate + UTP <=> UDP-N-acetylmuramate + Diphosphate (R11025, EC 2.7.7.99). Catalysed by N-acetyl-alpha-D-muramate 1-phosphate uridylyltransferase: Micau_4560.

Zeaxanthin biosynthesis, lycopene => beta-carotene => zeaxanthin (module M01045, partly present)
1) Lycopene <=> gamma-Carotene (R05341, EC 5.5.1.19). Catalysed by lycopene beta-cyclase: Micau_3285.
2) gamma-Carotene <=> beta-Carotene (R03824, EC 5.5.1.19). Catalysed by lycopene beta-cyclase: Micau_3285.
3) beta-Carotene => beta-Cryptoxanthin. Reaction R07558. No gene is listed for this step.
4) beta-Cryptoxanthin => Zeaxanthin. Reaction R07559. No gene is listed for this step.

Further reactions
* Acetoacetyl-[acp] <=> (3R)-3-Hydroxybutanoyl-[acyl-carrier protein]. (3R)-3-Hydroxybutanoyl-[acyl-carrier protein] + NADP+ <=> Acetoacetyl-[acp] + NADPH + H+ (R04533, EC 1.1.1.100). Catalysed by 3-oxoacyl-[acyl-carrier protein] reductase: Micau_0205, Micau_0679, Micau_2702, Micau_2731, Micau_4300, Micau_4743, Micau_4849, Micau_5181, Micau_5347.
* Butyryl-[acp] + Malonyl-[acyl-carrier protein] <=> 3-Oxohexanoyl-[acp]. Butyryl-[acp] + Malonyl-[acyl-carrier protein] <=> 3-Oxohexanoyl-[acp] + CO2 + Acyl-carrier protein (R04952, EC 2.3.1.179). Catalysed by 3-oxoacyl-[acyl-carrier-protein] synthase II: Micau_2641, Micau_3483, Micau_3486, Micau_3725, Micau_4715.
* 3-Oxohexanoyl-[acp] <=> (3R)-3-Hydroxyhexanoyl-[acyl-carrier protein]. (3R)-3-Hydroxyhexanoyl-[acyl-carrier protein] + NADP+ <=> 3-Oxohexanoyl-[acp] + NADPH + H+ (R04953, EC 1.1.1.100). Catalysed by 3-oxoacyl-[acyl-carrier protein] reductase: Micau_0205, Micau_0679, Micau_2702, Micau_2731, Micau_4300, Micau_4743, Micau_4849, Micau_5181, Micau_5347.
* Hexanoyl-[acp] + Malonyl-[acyl-carrier protein] <=> 3-Oxooctanoyl-[acp]. Hexanoyl-[acp] + Malonyl-[acyl-carrier protein] <=> 3-Oxooctanoyl-[acp] + CO2 + Acyl-carrier protein (R04957, EC 2.3.1.179). Catalysed by 3-oxoacyl-[acyl-carrier-protein] synthase II: Micau_2641, Micau_3483, Micau_3486, Micau_3725, Micau_4715.
* 3-Oxooctanoyl-[acp] <=> (3R)-3-Hydroxyoctanoyl-[acyl-carrier protein]. (3R)-3-Hydroxyoctanoyl-[acyl-carrier protein] + NADP+ <=> 3-Oxooctanoyl-[acp] + NADPH + H+ (R04536, EC 1.1.1.100). Catalysed by 3-oxoacyl-[acyl-carrier protein] reductase: Micau_0205, Micau_0679, Micau_2702, Micau_2731, Micau_4300, Micau_4743, Micau_4849, Micau_5181, Micau_5347.
* Octanoyl-[acp] + Malonyl-[acyl-carrier protein] <=> 3-Oxodecanoyl-[acp]. Octanoyl-[acp] + Malonyl-[acyl-carrier protein] <=> 3-Oxodecanoyl-[acp] + CO2 + Acyl-carrier protein (R04960, EC 2.3.1.179). Catalysed by 3-oxoacyl-[acyl-carrier-protein] synthase II: Micau_2641, Micau_3483, Micau_3486, Micau_3725, Micau_4715.
* 3-Oxodecanoyl-[acp] <=> (3R)-3-Hydroxydecanoyl-[acyl-carrier protein]. (3R)-3-Hydroxydecanoyl-[acyl-carrier protein] + NADP+ <=> 3-Oxodecanoyl-[acp] + NADPH (R04534, EC 1.1.1.100). Catalysed by 3-oxoacyl-[acyl-carrier protein] reductase: Micau_0205, Micau_0679, Micau_2702, Micau_2731, Micau_4300, Micau_4743, Micau_4849, Micau_5181, Micau_5347.
* Decanoyl-[acp] + Malonyl-[acyl-carrier protein] <=> 3-Oxododecanoyl-[acp]. Decanoyl-[acp] + Malonyl-[acyl-carrier protein] <=> 3-Oxododecanoyl-[acp] + CO2 + Acyl-carrier protein (R04963, EC 2.3.1.179). Catalysed by 3-oxoacyl-[acyl-carrier-protein] synthase II: Micau_2641, Micau_3483, Micau_3486, Micau_3725, Micau_4715.
* 3-Oxododecanoyl-[acp] <=> (3R)-3-Hydroxydodecanoyl-[acyl-carrier protein]. (3R)-3-Hydroxydodecanoyl-[acyl-carrier protein] + NADP+ <=> 3-Oxododecanoyl-[acp] + NADPH + H+ (R04964, EC 1.1.1.100). Catalysed by 3-oxoacyl-[acyl-carrier protein] reductase: Micau_0205, Micau_0679, Micau_2702, Micau_2731, Micau_4300, Micau_4743, Micau_4849, Micau_5181, Micau_5347.
* Dodecanoyl-[acyl-carrier protein] + Malonyl-[acyl-carrier protein] <=> 3-Oxotetradecanoyl-[acp]. Dodecanoyl-[acyl-carrier protein] + Malonyl-[acyl-carrier protein] <=> 3-Oxotetradecanoyl-[acp] + CO2 + Acyl-carrier protein (R04726, EC 2.3.1.179). Catalysed by 3-oxoacyl-[acyl-carrier-protein] synthase II: Micau_2641, Micau_3483, Micau_3486, Micau_3725, Micau_4715.
* 3-Oxotetradecanoyl-[acp] <=> (3R)-3-Hydroxytetradecanoyl-[acyl-carrier protein]. (3R)-3-Hydroxytetradecanoyl-[acyl-carrier protein] + NADP+ <=> 3-Oxotetradecanoyl-[acp] + NADPH + H+ (R04566, EC 1.1.1.100). Catalysed by 3-oxoacyl-[acyl-carrier protein] reductase: Micau_0205, Micau_0679, Micau_2702, Micau_2731, Micau_4300, Micau_4743, Micau_4849, Micau_5181, Micau_5347.
* Tetradecanoyl-[acp] + Malonyl-[acyl-carrier protein] <=> 3-Oxohexadecanoyl-[acp]. Tetradecanoyl-[acp] + Malonyl-[acyl-carrier protein] <=> 3-Oxohexadecanoyl-[acp] + CO2 + Acyl-carrier protein (R04968, EC 2.3.1.179). Catalysed by 3-oxoacyl-[acyl-carrier-protein] synthase II: Micau_2641, Micau_3483, Micau_3486, Micau_3725, Micau_4715.
* 3-Oxohexadecanoyl-[acp] <=> (3R)-3-Hydroxypalmitoyl-[acyl-carrier protein]. (3R)-3-Hydroxypalmitoyl-[acyl-carrier protein] + NADP+ <=> 3-Oxohexadecanoyl-[acp] + NADPH + H+ (R04543, EC 1.1.1.100). Catalysed by 3-oxoacyl-[acyl-carrier protein] reductase: Micau_0205, Micau_0679, Micau_2702, Micau_2731, Micau_4300, Micau_4743, Micau_4849, Micau_5181, Micau_5347.
* 3-Oxopropanoate <=> 3-Hydroxypropanoate. 3-Hydroxypropanoate + NADP+ <=> 3-Oxopropanoate + NADPH + H+ (R09289, EC 1.1.1.-). Catalysed by 3-hydroxypropanoate dehydrogenase: Micau_1731.
* 3-Hydroxypropionyl-CoA <=> Propenoyl-CoA. 3-Hydroxypropionyl-CoA <=> Propenoyl-CoA + H2O (R03045, EC 4.2.1.17). Catalysed by enoyl-CoA hydratase: Micau_1246, Micau_3782; 3-hydroxyacyl-CoA dehydrogenase / enoyl-CoA hydratase / 3-hydroxybutyryl-CoA epimerase: Micau_2142.
* Propanoyl-CoA <=> (S)-Methylmalonyl-CoA. ATP + Propanoyl-CoA + HCO3- <=> ADP + Orthophosphate + (S)-Methylmalonyl-CoA (R01859, EC 6.4.1.3). Catalysed by acetyl-CoA/propionyl-CoA/long-chain acyl-CoA carboxylase, biotin carboxylase, biotin carboxyl carrier protein: Micau_0830; propionyl-CoA/long-chain acyl-CoA carboxylase carboxyl transferase subunit: Micau_0849.
* (S)-Methylmalonyl-CoA <=> (R)-Methylmalonyl-CoA. (R)-Methylmalonyl-CoA <=> (S)-Methylmalonyl-CoA (R02765, EC 5.1.99.1). Catalysed by methylmalonyl-CoA/ethylmalonyl-CoA epimerase: Micau_5100.
* (R)-Methylmalonyl-CoA <=> Succinyl-CoA (R00833, EC 5.4.99.2). Catalysed by methylmalonyl-CoA mutase, N-terminal domain: Micau_0810.
* Long-chain trans-2-enoyl-[acyl-carrier protein] => Long-chain acyl-[acyl-carrier protein]. Long-chain acyl-[acyl-carrier protein] + NAD+ <=> Long-chain trans-2-enoyl-[acyl-carrier protein] + NADH + H+ (R13261, EC 1.3.1.118). Catalysed by meromycolic acid enoyl-[acyl-carrier protein] reductase: Micau_4240.
* Very-long-chain trans-2-enoyl-[acyl-carrier protein] => Very-long-chain acyl-[acyl-carrier protein]. Very-long-chain acyl-[acyl-carrier protein] + NAD+ <=> Very-long-chain trans-2-enoyl-[acyl-carrier protein] + NADH + H+ (R13265, EC 1.3.1.118). Catalysed by meromycolic acid enoyl-[acyl-carrier protein] reductase: Micau_4240.
* Ultra-long-chain mono-unsaturated trans-2-enoyl-[acyl-carrier protein] <=> Ultra-long-chain mono-unsaturated acyl-[acyl-carrier protein]. Ultra-long-chain mono-unsaturated acyl-[acyl-carrier protein] + NAD+ <=> Ultra-long-chain mono-unsaturated trans-2-enoyl-[acyl-carrier protein] + NADH + H+ (R13269, EC 1.3.1.118). Catalysed by meromycolic acid enoyl-[acyl-carrier protein] reductase: Micau_4240.
* Ultra-long-chain di-unsaturated trans-2-enoyl-[acyl-carrier protein] <=> Ultra-long-chain di-unsaturated acyl-[acyl-carrier protein]. Ultra-long-chain di-unsaturated acyl-[acyl-carrier protein] + NAD+ <=> Ultra-long-chain di-unsaturated trans-2-enoyl-[acyl-carrier protein] + NADH + H+ (R13273, EC 1.3.1.118). Catalysed by meromycolic acid enoyl-[acyl-carrier protein] reductase: Micau_4240.
* 2-Hydroxymuconate semialdehyde <=> 2-Hydroxymuconate. 2-Hydroxymuconate semialdehyde + NAD+ + H2O <=> 2-Hydroxymuconate + NADH + H+ (R02762, EC 1.2.1.85). Catalysed by aminomuconate-semialdehyde/2-hydroxymuconate-6-semialdehyde dehydrogenase: Micau_4941.
* gamma-Oxalocrotonate <=> 2-Hydroxy-2,4-pentadienoate. gamma-Oxalocrotonate <=> 2-Hydroxy-2,4-pentadienoate + CO2 (R02602, EC 4.1.1.77). Catalysed by 2-oxo-3-hexenedioate decarboxylase: Micau_4937.
* 2-Hydroxy-5-methyl-cis,cis-muconic semialdehyde <=> 2-Hydroxy-5-methyl-cis,cis-muconate. 2-Hydroxy-5-methyl-cis,cis-muconic semialdehyde + NAD+ + H2O <=> 2-Hydroxy-5-methyl-cis,cis-muconate + NADH + H+ (R05353, EC 1.2.1.85). Catalysed by aminomuconate-semialdehyde/2-hydroxymuconate-6-semialdehyde dehydrogenase: Micau_4941.
* 2-Oxo-5-methyl-cis-muconate <=> 2-Hydroxy-cis-hex-2,4-dienoate. 2-Oxo-5-methyl-cis-muconate <=> 2-Hydroxy-cis-hex-2,4-dienoate + CO2 (R05374, EC 4.1.1.77). Catalysed by 2-oxo-3-hexenedioate decarboxylase: Micau_4937.
* OPC8-CoA <=> trans-2-Enoyl-OPC8-CoA. OPC8-CoA + FAD <=> trans-2-Enoyl-OPC8-CoA + FADH2 (R07888, EC 1.3.3.6). Catalysed by acyl-CoA oxidase: Micau_3812.
* 3-Oxo-OPC8-CoA <=> OPC6-CoA. OPC6-CoA + Acetyl-CoA <=> CoA + 3-Oxo-OPC8-CoA (R07891, EC 2.3.1.16). Catalysed by acetyl-CoA acyltransferase: Micau_1622, Micau_6167.
* OPC6-CoA <=> trans-2-Enoyl-OPC6-CoA. OPC6-CoA + FAD <=> trans-2-Enoyl-OPC6-CoA + FADH2 (R07892, EC 1.3.3.6). Catalysed by acyl-CoA oxidase: Micau_3812.
* 3-Oxo-OPC6-CoA <=> OPC4-CoA. OPC4-CoA + Acetyl-CoA <=> CoA + 3-Oxo-OPC6-CoA (R07895, EC 2.3.1.16). Catalysed by acetyl-CoA acyltransferase: Micau_1622, Micau_6167.
* OPC4-CoA <=> trans-2-Enoyl-OPC4-CoA. OPC4-CoA + FAD <=> trans-2-Enoyl-OPC4-CoA + FADH2 (R07896, EC 1.3.3.6). Catalysed by acyl-CoA oxidase: Micau_3812.
* 3-Oxo-OPC4-CoA <=> (+)-7-Isojasmonic acid CoA. (+)-7-Isojasmonic acid CoA + Acetyl-CoA <=> CoA + 3-Oxo-OPC4-CoA (R07899, EC 2.3.1.16). Catalysed by acetyl-CoA acyltransferase: Micau_1622, Micau_6167.
* (2S)-Ethylmalonyl-CoA <=> (2R)-Ethylmalonyl-CoA (R09979, EC 5.1.99.1). Catalysed by methylmalonyl-CoA/ethylmalonyl-CoA epimerase: Micau_5100.
* (2R)-Ethylmalonyl-CoA <=> (2S)-Methylsuccinyl-CoA (R09292, EC 5.4.99.63). Catalysed by ethylmalonyl-CoA mutase: Micau_5116.
* 2-Oxoglutarate <=> L-Glutamate. L-Glutamate + NADP+ + H2O <=> 2-Oxoglutarate + Ammonia + NADPH + H+ (R00248, EC 1.4.1.13, 1.4.1.4). Catalysed by glutamate dehydrogenase (NADP+): Micau_2804; glutamate synthase (NADPH) large chain: Micau_4417; glutamate synthase (NADPH) small chain: Micau_4416.
* D-Erythrose 4-phosphate + Glycerone phosphate <=> Sedoheptulose 1,7-bisphosphate. Sedoheptulose 1,7-bisphosphate <=> Glycerone phosphate + D-Erythrose 4-phosphate (R01829, EC 4.1.2.13). Catalysed by fructose-bisphosphate aldolase, class II: Micau_0186.
* 5'-Methylthioadenosine <=> S-Methyl-5-thio-D-ribose 1-phosphate. 5'-Methylthioadenosine + Orthophosphate <=> Adenine + S-Methyl-5-thio-D-ribose 1-phosphate (R01402, EC 2.4.2.28). Catalysed by 5'-methylthioadenosine phosphorylase: Micau_1029.
* Cobyrinate <=> Cob(II)yrinate a,c diamide. Cobyrinate + 2 L-Glutamine + 2 ATP + 2 H2O <=> Cob(II)yrinate a,c diamide + 2 L-Glutamate + 2 ADP + 2 Orthophosphate (R05815, EC 6.3.5.11). Catalysed by cobyrinic acid a,c-diamide synthase: Micau_4963.
* trans-Anhydromevalonate 5-phosphate <=> Isopentenyl phosphate. trans-Anhydromevalonate 5-phosphate <=> Isopentenyl phosphate + CO2 (R12895, EC 4.1.1.126). Catalysed by flavin prenyltransferase: Micau_0348.
* Chorismate <=> 2-Amino-2-deoxyisochorismate. 2-Amino-2-deoxyisochorismate + L-Glutamate <=> Chorismate + L-Glutamine (R08956, EC 2.6.1.86). Catalysed by 2-amino-4-deoxychorismate synthase: Micau_4172.
* (5S,6S)-6-Amino-5-hydroxycyclohexa-1,3-diene-1-carboxylate <=> (1R,6S)-6-Amino-5-oxocyclohex-2-ene-1-carboxylate (R09707, EC 5.3.3.17). Catalysed by trans-2,3-dihydro-3-hydroxyanthranilate isomerase: Micau_0670.
* Dolichyl phosphate D-mannose + [Protein]-L-serine <=> (Man)1 (Ser/Thr)1. Dolichyl phosphate D-mannose + [Protein]-L-serine <=> Dolichyl phosphate + G13027 (R07620, EC 2.4.1.109). Catalysed by dolichyl-phosphate-mannose-protein mannosyltransferase: Micau_0737.
* CTP + D-Ribitol 5-phosphate <=> CDP-ribitol. CTP + D-Ribitol 5-phosphate <=> Diphosphate + CDP-ribitol (R02921, EC 2.7.7.40). Catalysed by ribitol-5-phosphate 2-dehydrogenase (NADP+) / D-ribitol-5-phosphate cytidylyltransferase: Micau_2081.
* 5-Aminopentanoate <=> 5-Oxopentanoate. 5-Aminopentanoate + 2-Oxoglutarate <=> 5-Oxopentanoate + L-Glutamate (R02274, EC 2.6.1.48). Catalysed by 4-aminobutyrate aminotransferase / (S)-3-amino-2-methylpropionate transaminase / 5-aminovalerate transaminase: Micau_0983.
* 5-Oxopentanoate <=> Glutarate. 5-Oxopentanoate + NAD+ + H2O <=> Glutarate + NADH + H+ (R02401, EC 1.2.1.20). Catalysed by succinate-semialdehyde dehydrogenase / glutarate-semialdehyde dehydrogenase: Micau_2180.
* Glutaryl-CoA <=> Crotonoyl-CoA. Glutaryl-CoA + Electron-transferring flavoprotein <=> Crotonoyl-CoA + Reduced electron-transferring flavoprotein + CO2 (R02488, EC 1.3.8.6). Catalysed by glutaryl-CoA dehydrogenase: Micau_0521.
* 1,4-Dihydroxy-2-naphthoyl-CoA <=> 1,4-Dihydroxy-2-naphthoate. 1,4-Dihydroxy-2-naphthoyl-CoA + H2O <=> 1,4-Dihydroxy-2-naphthoate + CoA (R07262, EC 3.1.2.28). Catalysed by 1,4-dihydroxy-2-naphthoyl-CoA hydrolase: Micau_2398.
* L-2-Aminoadipate <=> 2-Oxoadipate. L-2-Aminoadipate + 2-Oxoglutarate <=> 2-Oxoadipate + L-Glutamate (R01939, EC 2.6.1.39). Catalysed by 2-aminoadipate transaminase: Micau_6173, Micau_6288.
* Hydrogenobyrinate <=> Hydrogenobyrinate a,c diamide. Hydrogenobyrinate + 2 L-Glutamine + 2 ATP + 2 H2O <=> Hydrogenobyrinate a,c diamide + 2 Orthophosphate + 2 L-Glutamate + 2 ADP (R05224, EC 6.3.5.9). Catalysed by cobyrinic acid a,c-diamide synthase: Micau_4963.
* D-Glycerate <=> 2-Phospho-D-glycerate. D-Glycerate + ATP <=> 2-Phospho-D-glycerate + ADP (R08572, EC 2.7.1.165). Catalysed by glycerate 2-kinase: Micau_4578.
* 2-Phosphoglycolate <=> Glycolate. 2-Phosphoglycolate + H2O <=> Glycolate + Orthophosphate (R01334, EC 3.1.3.18). Catalysed by phosphoglycolate phosphatase: Micau_0498.
* Glycolate + Oxygen <=> Glyoxylate + Hydrogen peroxide (R00475, EC 1.1.3.15). Catalysed by glycolate dehydrogenase FAD-linked subunit: Micau_5744; glycolate dehydrogenase FAD-binding subunit: Micau_0327.
* Glyoxylate + L-Glutamate <=> 2-Oxoglutarate + Glycine. Glycine + 2-Oxoglutarate <=> Glyoxylate + L-Glutamate (R00372, EC 2.6.1.-). Catalysed by 2-aminoadipate transaminase: Micau_6173, Micau_6288.
* Glyoxylate <=> Glycine. L-Alanine + Glyoxylate <=> Pyruvate + Glycine (R00369, EC 2.6.1.-). Catalysed by 2-aminoadipate transaminase: Micau_6173, Micau_6288.
* Malonyl-[acp] methyl ester <=> 3-Ketoglutaryl-[acp] methyl ester. Malonyl-[acp] methyl ester + Malonyl-[acyl-carrier protein] <=> 3-Ketoglutaryl-[acp] methyl ester + CO2 + Acyl-carrier protein (R10115, EC 2.3.1.179). Catalysed by 3-oxoacyl-[acyl-carrier-protein] synthase II: Micau_2641, Micau_3483, Micau_3486, Micau_3725, Micau_4715.
* 3-Ketoglutaryl-[acp] methyl ester <=> 3-Hydroxyglutaryl-[acp] methyl ester. 3-Ketoglutaryl-[acp] methyl ester + NADPH + H+ <=> 3-Hydroxyglutaryl-[acp] methyl ester + NADP+ (R10116, EC 1.1.1.100). Catalysed by 3-oxoacyl-[acyl-carrier protein] reductase: Micau_0205, Micau_0679, Micau_2702, Micau_2731, Micau_4300, Micau_4743, Micau_4849, Micau_5181, Micau_5347.
* Glutaryl-[acp] methyl ester <=> 3-Ketopimeloyl-[acp] methyl ester. Glutaryl-[acp] methyl ester + Malonyl-[acyl-carrier protein] <=> 3-Ketopimeloyl-[acp] methyl ester + CO2 + Acyl-carrier protein (R10119, EC 2.3.1.179). Catalysed by 3-oxoacyl-[acyl-carrier-protein] synthase II: Micau_2641, Micau_3483, Micau_3486, Micau_3725, Micau_4715.
* 3-Ketopimeloyl-[acp] methyl ester <=> 3-Hydroxypimeloyl-[acp] methyl ester. 3-Ketopimeloyl-[acp] methyl ester + NADPH + H+ <=> 3-Hydroxypimeloyl-[acp] methyl ester + NADP+ (R10120, EC 1.1.1.100). Catalysed by 3-oxoacyl-[acyl-carrier protein] reductase: Micau_0205, Micau_0679, Micau_2702, Micau_2731, Micau_4300, Micau_4743, Micau_4849, Micau_5181, Micau_5347.
* Demethylmenaquinol <=> Menaquinol. Demethylmenaquinol + S-Adenosyl-L-methionine <=> Menaquinol + S-Adenosyl-L-homocysteine (R09736, EC 2.1.1.163). Catalysed by demethylmenaquinone methyltransferase / 2-methoxy-6-polyprenyl-1,4-benzoquinol methylase: Micau_0392.
* UDP-glucose <=> UDP-glucuronate. UDP-glucose + H2O + 2 NAD+ <=> UDP-glucuronate + 2 NADH + 2 H+ (R00286, EC 1.1.1.22). Catalysed by UDPglucose 6-dehydrogenase: Micau_0940.
* D-Xylulose <=> D-Xylulose 5-phosphate. ATP + D-Xylulose <=> ADP + D-Xylulose 5-phosphate (R01639, EC 2.7.1.17). Catalysed by xylulokinase: Micau_5047.
* (Z)-But-2-ene-1,2,3-tricarboxylate <=> (2S,3R)-3-Hydroxybutane-1,2,3-tricarboxylate. (2S,3R)-3-Hydroxybutane-1,2,3-tricarboxylate <=> (Z)-But-2-ene-1,2,3-tricarboxylate + H2O (R04425, EC 4.2.1.99). Catalysed by aconitate hydratase A / 2-methylisocitrate dehydratase: Micau_4271.
